One subsystem of Path2Models BMID000000140781, a genome-scale metabolic model of Desulfobacterium autotrophicum (strain ATCC 43914 / DSM 3382 / HRM2): 1 reaction and 1 gene.
The model assigns no subsystems; reactions are grouped by the KEGG pathway of their KEGG reaction, so a group may be only a fragment of its pathway. Arrows are two-way because the pipeline did not curate directions.

1. Phosphatidylcholine 2-acylhydrolase, EC 3.1.1.4
   arachidonate + 1-acylglycerophosphocholine <=> a 1,2-diacyl-sn-glycero-3-phosphocholine + H2O  (intracellular)
   Genes: HRM2_10340

Subsystem: Arachidonic acid metabolism